De Novo Triacylglycerol Biosynthesis TG(20:3(5Z,8Z,11Z)/14:1(9Z)/18:3(6Z,9Z,12Z)) (SMP0171993)

Organism: Rattus norvegicus
Category: Metabolite Pathway / Metabolic
Propagated by homology from SMP0023103

Description:
A triglyceride (TG, triacylglycerol, TAG, or triacylglyceride) is an ester derived from glycerol and three fatty acids. Triglycerides are the main constituents of body fat in humans and other animals, as well as vegetable fat. They are also present in the blood to enable the bidirectional transference of adipose fat and blood glucose from the liver, and are a major component of human skin oils. (Wikipedia) De novo biosynthesis of triglycerides is also known as the phosphatidic acid pathway, and it is mainly associated with the liver and adipose tissue. All membrane-localized enzymes are coloured dark green in the image. First, dihydroxyacetone phosphate (or glycerone phosphate) from glycolysis is used by the cytosolic enzyme glycerol-3-phosphate dehydrogenase [NAD(+)] to synthesize sn-glycerol 3-phosphate. Second, the mitochondrial outer membrane enzyme glycerol-3-phosphate acyltransferase esterifies an acyl-group to the sn-1 position of sn-glycerol 3-phosphate to form 1-acyl-sn-glycerol 3-phosphate (lysophosphatidic acid or LPA). The next three steps are localized to the endoplasmic reticulum membrane. The enzyme 1-acyl-sn-glycerol-3-phosphate acyltransferase converts LPA into phosphatidic acid (1,2-diacyl-sn-glycerol 3-phosphate) by esterifying an acyl-group to the sn-2 position of the glycerol backbone. Next, magnesium-dependent phosphatidate phosphatase catalyzes the conversion of phosphatidic acid into diacylglycerol. Last, the enzyme diacylglycerol O-acyltransferase synthesizes triacylglycerol from diacylglycerol and a fatty acyl-CoA.

Proteins:
Glycerol-3-phosphate dehydrogenase [NAD(+)], cytoplasmic (Gpd1, Q5I0F4)

Metabolites:
Coenzyme A; DG(20:3(5Z,8Z,11Z)/14:1(9Z)/0:0); Dihydroxyacetone phosphate; Glycerol 3-phosphate; Hydrogen Ion; LysoPA(20:3(5Z,8Z,11Z)/0:0); Meadoyl-CoA; Myristoleoyl-CoA; NAD; NADH; PA(20:3(5Z,8Z,11Z)/14:1(9Z)); Phosphate; TG(20:3(5Z,8Z,11Z)/14:1(9Z)/18:3(6Z,9Z,12Z)); Water; γ-Linolenoyl-CoA

Reactions among these elements:
1. Dihydroxyacetone phosphate + NADH => Glycerol 3-phosphate + NAD; catalysed by Glycerol-3-phosphate dehydrogenase [NAD(+)], cytoplasmic
2. Meadoyl-CoA + Glycerol 3-phosphate => Coenzyme A + LysoPA(20:3(5Z,8Z,11Z)/0:0); catalysed by Glycerol-3-phosphate acyltransferase (Gpat2)
3. LysoPA(20:3(5Z,8Z,11Z)/0:0) + Myristoleoyl-CoA => Coenzyme A + PA(20:3(5Z,8Z,11Z)/14:1(9Z)); catalysed by 1-Acyl-sn-glycerol-3-phosphate acyltransferase
4. PA(20:3(5Z,8Z,11Z)/14:1(9Z)) + Water => DG(20:3(5Z,8Z,11Z)/14:1(9Z)/0:0) + Phosphate; catalysed by Phosphatidate phosphatase
5. DG(20:3(5Z,8Z,11Z)/14:1(9Z)/0:0) + γ-Linolenoyl-CoA => TG(20:3(5Z,8Z,11Z)/14:1(9Z)/18:3(6Z,9Z,12Z)) + Coenzyme A; catalysed by Diacylglycerol O-acyltransferase

References:
PMID 15057822, PMID 22673903